A KEGG organism pathway
Organism: Methanosarcina sp. 795 (Prokaryotes > Archaea > Methanobacteriota > Methanosarcina)
Projected from a reference pathway through KEGG orthologs, so not all of it need apply to this organism.
Only part of this genome's gene assignments is listed here.

Reactions:
* D-Fructose 6-phosphate <=> alpha-D-Glucose 6-phosphate. alpha-D-Glucose 6-phosphate <=> D-Fructose 6-phosphate (R13199, EC 5.3.1.9). Catalysed by glucose-6-phosphate isomerase, archaeal: AAY43_07895.
* alpha-D-Glucose 6-phosphate <=> beta-D-Glucose 6-phosphate (R02739, EC 5.3.1.9). Catalysed by glucose-6-phosphate isomerase, archaeal: AAY43_07895.
* D-Fructose 6-phosphate => D-Fructose 1,6-bisphosphate. ADP + D-Fructose 6-phosphate <=> AMP + D-Fructose 1,6-bisphosphate (R05805, EC 2.7.1.146). Catalysed by ADP-dependent phosphofructokinase/glucokinase: AAY43_08490.
* alpha-D-Glucose 6-phosphate <=> beta-D-Fructose 6-phosphate (R02740, EC 5.3.1.9). Catalysed by glucose-6-phosphate isomerase, archaeal: AAY43_07895.

The pathway described above: Pentose phosphate pathway - Methanosarcina sp. 795
KEGG pathway metw00030
Class: Metabolism > Carbohydrate metabolism

The pentose phosphate pathway is a process of glucose turnover that produces NADPH as reducing equivalents and pentoses as essential parts of nucleotides. There are two different phases in the pathway. One is irreversible oxidative phase in which glucose-6P is converted to ribulose-5P by oxidative decarboxylation, and NADPH is generated. The other is reversible non-oxidative phase in which phosphorylated sugars are interconverted to generate xylulose-5P, ribulose-5P, and ribose-5P. Phosphoribosyl pyrophosphate (PRPP) formed from ribose-5P is an activated compound used in the biosynthesis of histidine and purine/pyrimidine nucleotides. This pathway map also shows the Entner-Doudoroff pathway where 6-P-gluconate is dehydrated and then cleaved into pyruvate and glyceraldehyde-3P.

Modules complete in this genome:
* Pentose bisphosphate pathway (nucleoside degradation), archaea, nucleoside/NMP => 3-PGA/glycerone phosphate (M00968)
